Bradyrhizobium_japonicum_USDA_110_SEED_model (yw595/SEED): Purine conversions
Organism: Bradyrhizobium diazoefficiens USDA 110
19 reactions and 14 genes.

1. IMP:NAD+ oxidoreductase, EC 1.1.1.205
   H2O + NAD + IMP ⇌ NADH + H+ + XMP  (cytosol)
   Genes: (peg.3972) or (peg.4638) or (peg.5551)

2. Xanthosine-5'-phosphate:L-glutamine amido-ligase (AMP-forming), EC 6.3.5.2
   H2O + ATP + L-Glutamine + XMP → PPi + AMP + L-Glutamate + H+ + GMP  (cytosol)
   Genes: peg.3989

3. Guanosine 5'-monophosphate phosphohydrolase, EC 3.1.3.5
   H2O + GMP → Phosphate + H+ + Guanosine  (cytosol)
   Genes: peg.2654

4. Xanthosine 5'-phosphate phosphohydrolase, EC 3.1.3.5
   H2O + XMP → Phosphate + H+ + Xanthosine  (cytosol)
   Genes: peg.2654

5. AMP phosphoribohydrolase, EC 3.2.2.4
   H2O + AMP ⇌ ribose-5-phosphate + Adenine  (cytosol)
   Genes: peg.7912

6. AMP:pyrophosphate phosphoribosyltransferase, EC 2.4.2.8
   PRPP + Adenine → PPi + AMP  (cytosol)
   Genes: peg.2490

7. ATP:AMP phosphotransferase, EC 2.7.4.3
   ATP + AMP ⇌ 2 ADP  (cytosol)
   Genes: peg.5379

8. GMP:pyrophosphate phosphoribosyltransferase, EC 2.4.2.7
   PRPP + Guanine → PPi + GMP  (cytosol)
   Genes: peg.5610

9. IMP:L-aspartate ligase (GDP-forming), EC 6.3.4.4
   GTP + L-Aspartate + IMP → Phosphate + GDP + 2 H+ + Adenylosuccinate  (cytosol)
   Genes: peg.7052

10. N6-(1,2-Dicarboxyethyl)AMP AMP-lyase, EC 4.3.2.2
   Adenylosuccinate ⇌ AMP + Fumarate  (cytosol)
   Genes: peg.5690

11. 2'-Deoxyguanosine 5'-monophosphate phosphohydrolase, EC 3.1.3.5
   H2O + dGMP → Phosphate + H+ + Deoxyguanosine  (cytosol)
   Genes: peg.2654

12. dGTP triphosphohydrolase, EC 3.1.5.1
   H2O + dGTP ⇌ H+ + Deoxyguanosine + Triphosphate  (cytosol)
   Genes: peg.4758

13. Guanine aminohydrolase, EC 3.5.4.3
   H2O + H+ + Guanine → NH3 + XAN  (cytosol)
   Genes: peg.3880

14. XMP:pyrophosphate phosphoribosyltransferase, EC 2.4.2.8
   PRPP + XAN → PPi + XMP  (cytosol)
   Genes: peg.5610

15. ATP:AMP phosphotransferase, EC 2.7.4.3
   ATP + dAMP ⇌ ADP + dADP  (cytosol)
   Genes: peg.5379

16. 2'-Deoxyadenosine 5'-monophosphate phosphohydrolase, EC 3.1.3.5
   H2O + dAMP → Phosphate + H+ + Deoxyadenosine  (cytosol)
   Genes: peg.2654

17. Adenosine 5'-monophosphate phosphohydrolase, EC 3.1.3.5
   H2O + AMP → Phosphate + H+ + Adenosine  (cytosol)
   Genes: peg.2654

18. ATP:nucleoside-diphosphate phosphatransferase, EC 2.7.4.6
   ATP + GDP ⇌ ADP + GTP  (cytosol)
   Genes: peg.4119

19. Inosine 5'-monophosphate phosphohydrolase, EC 3.1.3.5
   H2O + IMP → Phosphate + H+ + Inosine  (cytosol)
   Genes: peg.2654